# Cardiolipin Biosynthesis CL(10:0/14:1(9Z)/18:1(9Z)/28:1(9Z)) (SMP0003868, PW004666)

Organism: Saccharomyces cerevisiae
Category: Metabolite Pathway / Metabolic

## Reactions
1. Hydrogen Ion + Glycerone phosphate + NADPH => NADP + Glycerol 3-phosphate
2. (2E)-Hexadecenoyl-CoA + Glycerol 3-phosphate => Coenzyme A + 1-palmitoylglycerol 3-phosphate; catalyst: Glycerol-3-phosphate O-acyltransferase (GPT2, SCT1)
3. Palmityl-CoA + 1-palmitoylglycerol 3-phosphate => Coenzyme A + PA(10:0/14:1(9Z)); catalyst: oleoyl-CoA: lysophosphatidate acyltransferase (LOA1, ALE1, TGL4, SLC1, TGL5)
4. Transport: PA(10:0/14:1(9Z)) [Endoplasmic Reticulum] => PA(10:0/14:1(9Z)) [Mitochondrial Outer Membrane]; transporter: ERMES COMPLEX (MMM1, MDM12, MDM10, MDM34)
5. Transport: PA(10:0/14:1(9Z)) [Mitochondrial Outer Membrane] => PA(10:0/14:1(9Z)) [Inner Membrane]; transporter: Ups1/Mdm35p heterodimer (UPS1, MDM35)
6. Cytidine triphosphate + PA(10:0/14:1(9Z)) + Hydrogen Ion => CDP-DG(10:0/14:1(9Z)) + Pyrophosphate; catalyst: Phosphatidate cytidylyltransferase (CDS1, TAM41); EC 2.7.7.41
7. CDP-DG(10:0/14:1(9Z)) + Glycerol 3-phosphate => Cytidine monophosphate + PGP(16:0/16:0) + Hydrogen Ion; catalyst: CDP-diacylglycerol--glycerol-3-phosphate 3-phosphatidyltransferase (PGS1); EC 2.7.8.5
8. Water + PGP(16:0/16:0) => PG(16:0/16:0) + Phosphate; catalyst: Phosphatidylglycerophosphatase GEP4, mitochondrial (GEP4); EC 3.1.3.27
9. PG(16:0/16:0) + CDP-DG(18:1(9Z)/28:1(9Z)) => Cytidine monophosphate + Hydrogen Ion + CL(10:0/14:1(9Z)/18:1(9Z)/28:1(9Z)); catalyst: Cardiolipin synthase (CMP-forming) (CRD1); EC 2.7.8.41
10. CL(10:0/14:1(9Z)/18:1(9Z)/28:1(9Z)) => CL(10:0/14:1(9Z)/18:1(9Z)/28:1(9Z)) (the change is not specified)
11. CL(10:0/14:1(9Z)/18:1(9Z)/28:1(9Z)) => 1-MLCL(0:0/10:0/14:1(9Z)/18:1(9Z)); catalyst: lipase Cldp1 (CENPK1137D_3078)
12. 1-MLCL(0:0/10:0/14:1(9Z)/18:1(9Z)) => 2-MLCL(10:0/14:1(9Z)/18:1(9Z)/0:0)
13. 2-MLCL(10:0/14:1(9Z)/18:1(9Z)/0:0) => 2-MLCL(10:0/14:1(9Z)/18:1(9Z)/0:0) (the change is not specified)
14. 2-MLCL(10:0/14:1(9Z)/18:1(9Z)/0:0) => CL(10:0/14:1(9Z)/18:1(9Z)/28:1(9Z)); catalyst: transacylase Taz1p (CENPK1137D_1833)

## Proteins
Glycerol-3-phosphate O-acyltransferase 2 (GPT2, P36148); Glycerol-3-phosphate O-acyltransferase 1 (SCT1, P32784); acyl-CoA:lyso-phospholipid acyltransferase (ALE1, Q08548); Probable 1-acyl-sn-glycerol-3-phosphate acyltransferase (SLC1, P33333); Lipase 4 (TGL4, P36165); Lysophosphatidic acid:oleoyl-CoA acyltransferase 1 (LOA1, Q06508); Lipase 5 (TGL5, Q12043); CDP-diacylglycerol--glycerol-3-phosphate 3-phosphatidyltransferase (PGS1, P25578); Phosphatidate cytidylyltransferase, mitochondrial (TAM41, P53230); Phosphatidylglycerophosphatase GEP4, mitochondrial (GEP4, P38812); Protein UPS1, mitochondrial (UPS1, Q05776); Mitochondrial distribution and morphology protein 34 (MDM34, P53083); Phosphatidate cytidylyltransferase (CDS1, P38221); Mitochondrial distribution and morphology protein 35 (MDM35, O60200); Maintenance of mitochondrial morphology protein 1 (MMM1, P41800); Mitochondrial distribution and morphology protein 10 (MDM10, P18409); Mitochondrial distribution and morphology protein 12 (MDM12, Q92328); Cardiolipin synthase (CMP-forming) (CRD1, Q07560); lipase Cldp1 (CENPK1137D_3078, N1P9W4); transacylase Taz1p (CENPK1137D_1833, N1NWI7)

## Metabolites
(2E)-Hexadecenoyl-CoA; 1-MLCL(0:0/10:0/14:1(9Z)/18:1(9Z)); 1-palmitoylglycerol 3-phosphate; 2-MLCL(10:0/14:1(9Z)/18:1(9Z)/0:0); CDP-DG(10:0/14:1(9Z)); CDP-DG(18:1(9Z)/28:1(9Z)); CL(10:0/14:1(9Z)/18:1(9Z)/28:1(9Z)); Coenzyme A; Cytidine monophosphate; Cytidine triphosphate; Glycerol 3-phosphate; Glycerone phosphate; Hydrogen Ion; NADP; NADPH; PA(10:0/14:1(9Z)); PG(16:0/16:0); PGP(16:0/16:0); Palmityl-CoA; Phosphate; Pyrophosphate; Water

## Summary
The biosynthesis of cardiolipin (CL) begins in the endoplasmic reticulum. Glycerone phosphate interacts with an NADPH resulting in the release of NADP and glycerol 3-phosphate. Glycerol 3-phosphate reacts with glycerol-3-phosphate O-acyltransferase resulting in the release of 1-acyl-sn-glycerol 3-phosphate (lysophosphatidic acid or LysoPA). The resulting compound reacts with an acyl-CoA via lysophosphatidate acyltransferase, resulting in the release of a phosphatidic acid (PA or 1,2-diacyl-sn-glycerol 3-phosphate). Phosphatidic acid is transported to the mitochondrial outer membrane. Once in, it gets transported into the mitochondrial inner membrane. The phosphatidic acid reacts with cytidine triphosphate through a phosphatidate cytidyltransferase resulting in the release of a CDP-diacylglycerol (CDP-DG). The resulting compound reacts with a glycerol 3-phosphate through a CDP-diacylglycerol-glycerol-3-phosphate 3-phosphatidyltransferase resulting in the release of cytidine monophosphate and phosphatidylglycerophosphate (PGP). PGP reacts with phosphatidylglycerophosphatase GEP4 resulting in the release of phosphatidylglycerol (PG). PG reacts with a CDP-DG through a cardiolipin synthase resulting in the release of CL and cytidine monophosphate. Cardiolipin remodelling begins with the removal of an acyl chain to form 1-monolysocardiolipin (1-MLCL) via the lipase Cld1p. This is followed by the enzyme Taz1p transferring an acyl chain from a phospholipid (e.g. phosphatidylcholine) to reform cardiolipin.

## References
PMID 8196651, PMID 7961476, PMID 15210723, PMID 7476212, PMID 8789261, PMID 9169874, PMID 11544256, PMID 8196765, PMID 24374639, PMID 7608137, PMID 1332308, PMID 8972579, PMID 8203164